Reactions with no subsystem in an organism or community that the file does not name (part 393 of 453)
Subsystem of ATLASmodel_new (apachecolab/GEM-Generation-Pipeline), a genome-scale metabolic model of an organism or community that the file does not name. It holds 133845 reactions.

114406. R59923
   2-Oxo-9-methylthiononanoic acid + L-Homophenylalanine <=> Pentahomomethionine + 2-Oxo-4-phenylbutyric acid

114407. R59924
   2-Oxo-9-methylthiononanoic acid + Nocardicin C <=> Pentahomomethionine + Nocardicin D

114408. R59925
   2-Oxo-9-methylthiononanoic acid + Demethylphosphinothricin <=> Pentahomomethionine + Deamino-alpha-keto-demethylphosphinothricin

114409. R59926
   2-Oxo-9-methylthiononanoic acid + LysW-gamma-L-lysine <=> Pentahomomethionine + LysW-gamma-L-alpha-aminoadipate 6-semialdehyde

114410. R59927
   2-Oxo-9-methylthiononanoic acid + (2R,3R)-3-Methylornithinyl-N6-lysine <=> Pentahomomethionine + (2R,3R)-3-Methylglutamyl-5-semialdehyde-N6-lysine

114411. R59928
   2-Oxo-9-methylthiononanoic acid + 2'-Deamino-2'-hydroxyneamine <=> Pentahomomethionine + 2'-Deamino-2'-hydroxy-6'-dehydroparomamine

114412. R59929
   2-Oxo-9-methylthiononanoic acid + (2S,3S)-3-Methylphenylalanine <=> Pentahomomethionine + (3S)-2-Oxo-3-phenylbutanoate

114413. R59930
   2-Oxo-9-methylthiononanoic acid + C20912 <=> Pentahomomethionine + C20911

114414. R59939
   2-Oxo-10-methylthiodecanoic acid + C20912 <=> Hexahomomethionine + C20911

114415. R59932
   2-Oxo-10-methylthiodecanoic acid + L-Homophenylalanine <=> Hexahomomethionine + 2-Oxo-4-phenylbutyric acid

114416. R59933
   2-Oxo-10-methylthiodecanoic acid + Nocardicin C <=> Hexahomomethionine + Nocardicin D

114417. R59934
   2-Oxo-10-methylthiodecanoic acid + Demethylphosphinothricin <=> Hexahomomethionine + Deamino-alpha-keto-demethylphosphinothricin

114418. R59935
   2-Oxo-10-methylthiodecanoic acid + LysW-gamma-L-lysine <=> Hexahomomethionine + LysW-gamma-L-alpha-aminoadipate 6-semialdehyde

114419. R59936
   2-Oxo-10-methylthiodecanoic acid + (2R,3R)-3-Methylornithinyl-N6-lysine <=> Hexahomomethionine + (2R,3R)-3-Methylglutamyl-5-semialdehyde-N6-lysine

114420. R59937
   2-Oxo-10-methylthiodecanoic acid + 2'-Deamino-2'-hydroxyneamine <=> Hexahomomethionine + 2'-Deamino-2'-hydroxy-6'-dehydroparomamine

114421. R59938
   2-Oxo-10-methylthiodecanoic acid + (2S,3S)-3-Methylphenylalanine <=> Hexahomomethionine + (3S)-2-Oxo-3-phenylbutanoate

114422. R59940
   2-Oxo-10-methylthiodecanoic acid + LysW-L-ornithine <=> Hexahomomethionine + LysW-L-glutamate 5-semialdehyde

114423. R59948
   L-Homophenylalanine + LysW-L-glutamate 5-semialdehyde <=> 2-Oxo-4-phenylbutyric acid + LysW-L-ornithine

114424. R59941
   Nocardicin C + 2-Oxo-4-phenylbutyric acid <=> L-Homophenylalanine + Nocardicin D

114425. R59942
   L-Homophenylalanine + Deamino-alpha-keto-demethylphosphinothricin <=> Demethylphosphinothricin + 2-Oxo-4-phenylbutyric acid

114426. R59949
   Nocardicin C + Deamino-alpha-keto-demethylphosphinothricin <=> Nocardicin D + Demethylphosphinothricin

114427. R59950
   Nocardicin C + LysW-gamma-L-alpha-aminoadipate 6-semialdehyde <=> Nocardicin D + LysW-gamma-L-lysine

114428. R59951
   Nocardicin C + (2R,3R)-3-Methylglutamyl-5-semialdehyde-N6-lysine <=> Nocardicin D + (2R,3R)-3-Methylornithinyl-N6-lysine

114429. R59952
   Nocardicin C + 2'-Deamino-2'-hydroxy-6'-dehydroparomamine <=> Nocardicin D + 2'-Deamino-2'-hydroxyneamine

114430. R59953
   Nocardicin C + (3S)-2-Oxo-3-phenylbutanoate <=> Nocardicin D + (2S,3S)-3-Methylphenylalanine

114431. R59954
   Nocardicin C + C20911 <=> Nocardicin D + C20912

114432. R59955
   Nocardicin C + LysW-L-glutamate 5-semialdehyde <=> Nocardicin D + LysW-L-ornithine

114433. R59961
   Deamino-alpha-keto-demethylphosphinothricin + LysW-L-ornithine <=> Demethylphosphinothricin + LysW-L-glutamate 5-semialdehyde

114434. R59956
   Deamino-alpha-keto-demethylphosphinothricin + LysW-gamma-L-lysine <=> Demethylphosphinothricin + LysW-gamma-L-alpha-aminoadipate 6-semialdehyde

114435. R59957
   Deamino-alpha-keto-demethylphosphinothricin + (2R,3R)-3-Methylornithinyl-N6-lysine <=> Demethylphosphinothricin + (2R,3R)-3-Methylglutamyl-5-semialdehyde-N6-lysine

114436. R59958
   Deamino-alpha-keto-demethylphosphinothricin + 2'-Deamino-2'-hydroxyneamine <=> Demethylphosphinothricin + 2'-Deamino-2'-hydroxy-6'-dehydroparomamine

114437. R59959
   Deamino-alpha-keto-demethylphosphinothricin + (2S,3S)-3-Methylphenylalanine <=> Demethylphosphinothricin + (3S)-2-Oxo-3-phenylbutanoate

114438. R59960
   Deamino-alpha-keto-demethylphosphinothricin + C20912 <=> Demethylphosphinothricin + C20911

114439. R134093
   ATP + Acetate + Demethylphosphinothricin <=> Diphosphate + AMP + N-Acetyldemethylphosphinothricin

114440. R129716
   H2O + N-Acetyldemethylphosphinothricin tripeptide <=> D-Alanyl-D-alanine + N-Acetyldemethylphosphinothricin

114441. R133965
   ATP + D-Alanyl-D-alanine + N-Acetyldemethylphosphinothricin <=> Diphosphate + AMP + N-Acetyldemethylphosphinothricin tripeptide

114442. R134432
   ATP + D-Alanyl-D-alanine + N-Acetyldemethylphosphinothricin <=> ADP + Orthophosphate + N-Acetyldemethylphosphinothricin tripeptide

114443. R134555
   ATP + Acetate + Demethylphosphinothricin <=> ADP + Orthophosphate + N-Acetyldemethylphosphinothricin

114444. R126920
   H2O + D-Alanyl-alanyl-poly(glycerolphosphate) <=> sn-Glycerol 3-phosphate + D-Alanyl-D-alanine

114445. R129702
   H2O + Undecaprenyl-diphospho-N-acetylmuramoyl-(N-acetylglucosamine)-L-alanyl-gamma-D-glutamyl-L-lysyl-(L-alanyl-L-alanyl)-D-alanyl-D-alanine <=> D-Alanyl-D-alanine + Undecaprenyl-diphospho-N-acetylmuramoyl-(N-acetylglucosamine)-L-alanyl-gamma-D-glutamyl-L-lysyl-D-alanyl-D-alanine

114446. R96060
   beta-D-Galactosyl-(1->4)-beta-N-acetyl-D-glucosaminyl-R + Undecaprenyl-diphospho-N-acetylmuramoyl-(N-acetylglucosamine)-L-alanyl-gamma-D-glutamyl-L-lysyl-D-alanyl-D-alanine <=> MurAc(oyl-L-Ala-D-gamma-Glu-L-Lys-D-Ala-D-Ala)-diphospho-undecaprenol + N-Acetyl-beta-D-glucosaminyl-1,6-beta-D-galactosyl-1,4-N-acetyl-D-glucosaminyl-R

114447. R97274
   Tropomyosin + Undecaprenyl-diphospho-N-acetylmuramoyl-(N-acetylglucosamine)-L-alanyl-gamma-D-glutamyl-L-lysyl-D-alanyl-D-alanine <=> MurAc(oyl-L-Ala-D-gamma-Glu-L-Lys-D-Ala-D-Ala)-diphospho-undecaprenol + [Protein]-3-O-(N-acetyl-D-glucosaminyl)-L-serine

114448. R97268
   Tropomyosin + 6-(2,6-Bis[N-acetyl-beta-D-glucosaminyl]-alpha-D-mannosyl)-beta-D-mannosyl-R <=> 6-(2-[N-Acetyl-beta-D-glucosaminyl]-alpha-D-mannosyl)-beta-D-mannosyl-R + [Protein]-3-O-(N-acetyl-D-glucosaminyl)-L-serine

114449. R97291
   Tropomyosin + GalNAc-beta1->4(NeuGc-alpha2->8NeuGc2->3)LacCer <=> NeuGc-alpha2->8NeuGc2->3Gal-beta1->4Glc-beta1->1'Cer + [Protein]-3-O-(N-acetyl-D-glucosaminyl)-L-serine

114450. R97334
   Tropomyosin + Globotetraosylceramide <=> alpha-D-Galactosyl-(1->4)-beta-D-galactosyl-(1->4)-beta-D-glucosyl-(1<->1)-ceramide + [Protein]-3-O-(N-acetyl-D-glucosaminyl)-L-serine

114451. R97478
   Prunasin + Peptide beta-D-galactosyl-(1->3)-N-acetyl-alpha-D-galactosaminyl-L-serine <=> Amygdalin + [Protein]-3-O-(N-acetyl-D-glucosaminyl)-L-serine

114452. R107914
   Linamarin + Peptide beta-D-galactosyl-(1->3)-N-acetyl-alpha-D-galactosaminyl-L-serine <=> Linustatin + [Protein]-3-O-(N-acetyl-D-glucosaminyl)-L-serine

114453. R108071
   Stachyose + Peptide beta-D-galactosyl-(1->3)-N-acetyl-alpha-D-galactosaminyl-L-serine <=> Verbascose + [Protein]-3-O-(N-acetyl-D-glucosaminyl)-L-serine

114454. R108505
   Galactogen + Peptide beta-D-galactosyl-(1->3)-N-acetyl-alpha-D-galactosaminyl-L-serine <=> (1->6)-beta-D-Galactosylgalactogen + [Protein]-3-O-(N-acetyl-D-glucosaminyl)-L-serine

114455. R110322
   2-Acylglycerol + Peptide beta-D-galactosyl-(1->3)-N-acetyl-alpha-D-galactosaminyl-L-serine <=> 2-Acyl-3-O-(beta-D-galactosyl)-sn-glycerol + [Protein]-3-O-(N-acetyl-D-glucosaminyl)-L-serine

114456. R112592
   1-Alkyl-2-acylglycerol + Peptide beta-D-galactosyl-(1->3)-N-acetyl-alpha-D-galactosaminyl-L-serine <=> [Protein]-3-O-(N-acetyl-D-glucosaminyl)-L-serine + Galactosyl-1-alkyl-2-acylglycerol

114457. R128629
   H2O + [Protein]-3-O-(N-acetyl-D-glucosaminyl)-L-serine <=> N-Acetyl-D-glucosamine + Tropomyosin

114458. R114645
   N-Acetyl-D-glucosamine + Seminolipid <=> N-Acetyl-D-glucosamine 6-sulfate + Galactosyl-1-alkyl-2-acylglycerol

114459. R112445
   1-Alkyl-2-acylglycerol + Kanokoside D <=> Patrinoside + Galactosyl-1-alkyl-2-acylglycerol

114460. R112447
   1-Alkyl-2-acylglycerol + Timosaponin A-III <=> Asparagoside A + Galactosyl-1-alkyl-2-acylglycerol

114461. R112448
   1-Alkyl-2-acylglycerol + Akeboside Std <=> Hederagenin 3-O-arabinoside + Galactosyl-1-alkyl-2-acylglycerol

114462. R112449
   1-Alkyl-2-acylglycerol + Multinoside A <=> Quercitrin + Galactosyl-1-alkyl-2-acylglycerol

114463. R128561
   H2O + Multinoside A <=> D-Glucose + Quercitrin

114464. R128628
   H2O + Quercetin 3-O-rhamnoside 7-O-glucoside <=> D-Glucose + Quercitrin

114465. R128770
   H2O + Quercitrin <=> Quercetin + L-Rhamnose

114466. R114072
   Quercetin + D-Galactose 6-sulfate <=> D-Glucose + Quercetin 3-sulfate

114467. R110361
   2-Acylglycerol + Sophorose <=> D-Glucose + 2-Acyl-3-O-(beta-D-galactosyl)-sn-glycerol

114468. R110495
   Deoxynucleoside + alpha-D-Glucose 3-phosphate <=> D-Glucose + Deoxyribonucleotide

114469. R110773
   O-Alkylglycerone + alpha-D-Glucose 3-phosphate <=> D-Glucose + O-Alkylglycerone phosphate

114470. R110740
   O-Alkylglycerone + 3'-Ribonucleotide <=> Nucleoside + O-Alkylglycerone phosphate

114471. R110741
   O-Alkylglycerone + 5-Amino-6-(5'-phospho-D-ribitylamino)uracil <=> O-Alkylglycerone phosphate + 5-Amino-6-(1-D-ribitylamino)uracil

114472. R110742
   O-Alkylglycerone + Dihydrostreptomycin 6,3''-bis-phosphate <=> Dihydrostreptomycin 6-phosphate + O-Alkylglycerone phosphate

114473. R102846
   Dihydrostreptomycin 6-phosphate + Sedoheptulose 1-phosphate <=> Sedoheptulose 1,7-bisphosphate + Dihydrostreptomycin

114474. R100479
   Streptidine 6-phosphate + Sedoheptulose 7-phosphate <=> Sedoheptulose 1,7-bisphosphate + Streptidine

114475. R100491
   Streptidine 6-phosphate + Sedoheptulose 1-phosphate <=> Sedoheptulose 1,7-bisphosphate + Streptidine

114476. R103360
   alpha-D-Glucose 1,6-bisphosphate + Sedoheptulose 7-phosphate <=> D-Glucose 6-phosphate + Sedoheptulose 1,7-bisphosphate

114477. R103374
   alpha-D-Glucose 1,6-bisphosphate + Sedoheptulose 1-phosphate <=> D-Glucose 6-phosphate + Sedoheptulose 1,7-bisphosphate

114478. R105523
   1-Guanidino-1-deoxy-scyllo-inositol 4-phosphate + Sedoheptulose 1-phosphate <=> Sedoheptulose 1,7-bisphosphate + 1-Guanidino-1-deoxy-scyllo-inositol

114479. R105515
   1-Guanidino-1-deoxy-scyllo-inositol 4-phosphate + Deoxyinosine <=> 1-Guanidino-1-deoxy-scyllo-inositol + 2'-Deoxyinosine 5'-phosphate

114480. R105516
   1-Guanidino-1-deoxy-scyllo-inositol 4-phosphate + 1-Deoxy-D-xylulose <=> 1-Guanidino-1-deoxy-scyllo-inositol + 1-Deoxy-D-xylulose 5-phosphate

114481. R105517
   1-Guanidino-1-deoxy-scyllo-inositol 4-phosphate + alpha-Ribazole <=> 1-Guanidino-1-deoxy-scyllo-inositol + N1-(5-Phospho-alpha-D-ribosyl)-5,6-dimethylbenzimidazole

114482. R105519
   1-Guanidino-1-deoxy-scyllo-inositol 4-phosphate + N-Acetyl-O-demethylpuromycin <=> 1-Guanidino-1-deoxy-scyllo-inositol + N-Acetyl-O-demethylpuromycin-5'-phosphate

114483. R105520
   1-Guanidino-1-deoxy-scyllo-inositol 4-phosphate + 4-Hydroxy-L-threonine <=> 1-Guanidino-1-deoxy-scyllo-inositol + O-Phospho-4-hydroxy-L-threonine

114484. R105521
   1-Guanidino-1-deoxy-scyllo-inositol 4-phosphate + Arbutin <=> 1-Guanidino-1-deoxy-scyllo-inositol + Arbutin 6-phosphate

114485. R105524
   1-Guanidino-1-deoxy-scyllo-inositol 4-phosphate + Betamethasone <=> 1-Guanidino-1-deoxy-scyllo-inositol + Dexamethasone sodium phosphate

114486. R105525
   1-Guanidino-1-deoxy-scyllo-inositol 4-phosphate + 2-Deoxy-5-keto-D-gluconic acid <=> 1-Guanidino-1-deoxy-scyllo-inositol + 2-Deoxy-5-keto-D-gluconic acid 6-phosphate

114487. R105526
   1-Guanidino-1-deoxy-scyllo-inositol 4-phosphate + D-glycero-beta-D-manno-Heptose 1-phosphate <=> 1-Guanidino-1-deoxy-scyllo-inositol + D-glycero-beta-D-manno-Heptose 1,7-bisphosphate

114488. R105527
   1-Guanidino-1-deoxy-scyllo-inositol 4-phosphate + Trichloroethanol <=> 1-Guanidino-1-deoxy-scyllo-inositol + Triclofos

114489. R105529
   1-Guanidino-1-deoxy-scyllo-inositol 4-phosphate + 2'-Deoxy-5-hydroxymethylcytidine-5'-diphosphate <=> 1-Guanidino-1-deoxy-scyllo-inositol + 2'-Deoxy-5-hydroxymethylcytidine-5'-triphosphate

114490. R105530
   1-Guanidino-1-deoxy-scyllo-inositol 4-phosphate + Kanosamine <=> 1-Guanidino-1-deoxy-scyllo-inositol + Kanosamine 6-phosphate

114491. R105531
   1-Guanidino-1-deoxy-scyllo-inositol 4-phosphate + L-Arabinose <=> D-Arabinose 5-phosphate + 1-Guanidino-1-deoxy-scyllo-inositol

114492. R105532
   1-Guanidino-1-deoxy-scyllo-inositol 4-phosphate + 2(alpha-D-Mannosyl)-D-glycerate <=> 1-Guanidino-1-deoxy-scyllo-inositol + 2-(alpha-D-Mannosyl)-3-phosphoglycerate

114493. R105534
   1-Guanidino-1-deoxy-scyllo-inositol 4-phosphate + 2-(beta-D-Glucosyl)-sn-glycerol <=> 1-Guanidino-1-deoxy-scyllo-inositol + 2-(alpha-D-Galactosyl)-sn-glycerol 3-phosphate

114494. R105537
   1-Guanidino-1-deoxy-scyllo-inositol 4-phosphate + 5-Fluorodeoxyuridine <=> 5-Fluorodeoxyuridine monophosphate + 1-Guanidino-1-deoxy-scyllo-inositol

114495. R102860
   Dihydrostreptomycin 6-phosphate + 5-Fluorodeoxyuridine <=> Dihydrostreptomycin + 5-Fluorodeoxyuridine monophosphate

114496. R103393
   alpha-D-Glucose 1,6-bisphosphate + 5-Fluorodeoxyuridine <=> D-Glucose 6-phosphate + 5-Fluorodeoxyuridine monophosphate

114497. R104818
   Dihydrostreptomycin 3'alpha,6-bisphosphate + 5-Fluorodeoxyuridine <=> 5-Fluorodeoxyuridine monophosphate + Dihydrostreptomycin 3'alpha-phosphate

114498. R105291
   1D-myo-Inositol 1,3,4,5,6-pentakisphosphate + 5-Fluorodeoxyuridine <=> 5-Fluorodeoxyuridine monophosphate + 1D-myo-Inositol 1,3,4,6-tetrakisphosphate

114499. R105292
   1D-myo-Inositol 1,3,4,5,6-pentakisphosphate + 5-Fluorodeoxyuridine <=> 5-Fluorodeoxyuridine monophosphate + 1D-myo-Inositol 3,4,5,6-tetrakisphosphate

114500. R105763
   XDP + 5-Fluorodeoxyuridine monophosphate <=> XTP + 5-Fluorodeoxyuridine

114501. R105715
   XDP + Dihydrostreptomycin 6,3''-bis-phosphate <=> XTP + Dihydrostreptomycin 3''-phosphate

114502. R105772
   XDP + Dihydrostreptomycin 3''-phosphate <=> XTP + Dihydrostreptomycin

114503. R105718
   XDP + L-Fucose 1-phosphate <=> L-Rhamnose + XTP

114504. R102391
   Phytic acid + L-Fucose 1-phosphate <=> L-Rhamnose + 1-Diphosinositol pentakisphosphate

114505. R106060
   dUDP + L-Fucose 1-phosphate <=> dUTP + L-Rhamnose

114506. R106056
   dUDP + Dihydrostreptomycin 6,3''-bis-phosphate <=> dUTP + Dihydrostreptomycin 6-phosphate

114507. R102847
   Dihydrostreptomycin 6-phosphate + Betamethasone <=> Dihydrostreptomycin + Dexamethasone sodium phosphate

114508. R95774
   N-Acyl-D-mannosamine 6-phosphate + Betamethasone <=> N-Acyl-D-mannosamine + Dexamethasone sodium phosphate

114509. R94176
   N-Acyl-D-mannosamine + Clindamycin phosphate <=> N-Acyl-D-mannosamine 6-phosphate + Clindamycin

114510. R96938
   Sphinganine + Clindamycin phosphate <=> Sphinganine 1-phosphate + Clindamycin

114511. R97692
   L-Histidinol + Clindamycin phosphate <=> L-Histidinol phosphate + Clindamycin

114512. R97850
   L-Rhamnulose + Clindamycin phosphate <=> L-Fuculose 1-phosphate + Clindamycin

114513. R99394
   Thiamin monophosphate + Clindamycin phosphate <=> Thiamin diphosphate + Clindamycin

114514. R99525
   alpha,alpha-Trehalose + Clindamycin phosphate <=> alpha,alpha'-Trehalose 6-phosphate + Clindamycin

114515. R102482
   Phytic acid + Clindamycin phosphate <=> Clindamycin + 1-Diphosinositol pentakisphosphate

114516. R105809
   XDP + Clindamycin phosphate <=> XTP + Clindamycin

114517. R106151
   dUDP + Clindamycin phosphate <=> dUTP + Clindamycin

114518. R106057
   dUDP + Dihydrostreptomycin 6,3''-bis-phosphate <=> dUTP + Dihydrostreptomycin 3''-phosphate

114519. R106114
   dUDP + Dihydrostreptomycin 3''-phosphate <=> dUTP + Dihydrostreptomycin

114520. R106066
   dUDP + 5'-Phospho-DNA <=> DNA + dUTP

114521. R105724
   XDP + 5'-Phospho-DNA <=> DNA + XTP

114522. R107267
   Geraniol + 5'-Phospho-DNA <=> DNA + Polyprenyl phosphate

114523. R107877
   Linamarin + Glucosylated DNA <=> DNA + Linustatin

114524. R108034
   Stachyose + Glucosylated DNA <=> DNA + Verbascose

114525. R108469
   Galactogen + Glucosylated DNA <=> DNA + (1->6)-beta-D-Galactosylgalactogen

114526. R108440
   Galactogen + 6-O-Glc-paromamine <=> Paromamine + (1->6)-beta-D-Galactosylgalactogen

114527. R107847
   Linamarin + 6-O-Glc-paromamine <=> Paromamine + Linustatin

114528. R108004
   Stachyose + 6-O-Glc-paromamine <=> Paromamine + Verbascose

114529. R108684
   Paromamine + Tricalcium phosphate <=> Orthophosphate + D-Glucosamine + 2-Deoxystreptamine 4-phosphate

114530. R110281
   2-Acylglycerol + 2-Deoxystreptamine 4-phosphate <=> 2-Deoxystreptamine + 2-Acyl-sn-glycerol 3-phosphate

114531. R110203
   2-Acylglycerol + 2'-Deamino-2'-hydroxyparomamine <=> 2-Deoxystreptamine + 2-Acyl-3-O-(beta-D-galactosyl)-sn-glycerol

114532. R110273
   2-Acylglycerol + 2-Deoxystreptamine phospahte <=> 2-Deoxystreptamine + 2-Acyl-sn-glycerol 3-phosphate

114533. R110496
   Deoxynucleoside + 2-Deoxystreptamine phospahte <=> Deoxyribonucleotide + 2-Deoxystreptamine

114534. R110499
   Deoxynucleoside + 2-Deoxystreptamine 4-phosphate <=> Deoxyribonucleotide + 2-Deoxystreptamine

114535. R110774
   O-Alkylglycerone + 2-Deoxystreptamine phospahte <=> 2-Deoxystreptamine + O-Alkylglycerone phosphate

114536. R110779
   O-Alkylglycerone + 2-Deoxystreptamine 4-phosphate <=> 2-Deoxystreptamine + O-Alkylglycerone phosphate

114537. R111350
   1-Alkyl-sn-glycerol + 2-Deoxystreptamine phospahte <=> 2-Deoxystreptamine + 1-Alkyl-sn-glycero-3-phosphate

114538. R111354
   1-Alkyl-sn-glycerol + 2-Deoxystreptamine 4-phosphate <=> 2-Deoxystreptamine + 1-Alkyl-sn-glycero-3-phosphate

114539. R111583
   Decaprenol phosphate + 2-Deoxystreptamine phospahte <=> 2-Deoxystreptamine + di-trans,poly-cis-Decaprenyl diphosphate

114540. R111594
   Decaprenol phosphate + 2-Deoxystreptamine 4-phosphate <=> 2-Deoxystreptamine + di-trans,poly-cis-Decaprenyl diphosphate

114541. R112035
   N-Glycolyl-D-glucosamine + 2-Deoxystreptamine phospahte <=> 2-Deoxystreptamine + N-Glycolyl-D-mannosamine 6-phosphate

114542. R112039
   N-Glycolyl-D-glucosamine + 2-Deoxystreptamine 4-phosphate <=> 2-Deoxystreptamine + N-Glycolyl-D-mannosamine 6-phosphate

114543. R112120
   Nicotinamide-beta-riboside + 2-Deoxystreptamine phospahte <=> Nicotinamide D-ribonucleotide + 2-Deoxystreptamine

114544. R112123
   Nicotinamide-beta-riboside + 2-Deoxystreptamine 4-phosphate <=> Nicotinamide D-ribonucleotide + 2-Deoxystreptamine

114545. R112201
   Pyrimidine nucleoside + 2-Deoxystreptamine phospahte <=> 2-Deoxystreptamine + Pyrimidine 5'-nucleotide

114546. R112205
   Pyrimidine nucleoside + 2-Deoxystreptamine 4-phosphate <=> 2-Deoxystreptamine + Pyrimidine 5'-nucleotide

114547. R112489
   1-Alkyl-2-acylglycerol + 2'-Deamino-2'-hydroxyparomamine <=> 2-Deoxystreptamine + Galactosyl-1-alkyl-2-acylglycerol

114548. R112450
   1-Alkyl-2-acylglycerol + Zizybeoside II <=> Zizybeoside I + Galactosyl-1-alkyl-2-acylglycerol

114549. R110164
   2-Acylglycerol + Zizybeoside II <=> 2-Acyl-3-O-(beta-D-galactosyl)-sn-glycerol + Zizybeoside I

114550. R128562
   H2O + Zizybeoside I <=> Benzyl alcohol + Sophorose

114551. R126835
   H2O + Cetraxate benzyl ester <=> Benzyl alcohol + Cetraxate

114552. R127179
   H2O + Benzyl nicotinate <=> Nicotinate + Benzyl alcohol

114553. R129325
   H2O + Deamino-NAD+ <=> Nicotinate + ADP-ribose

114554. R129332
   H2O + N-Glucosylnicotinate <=> D-Glucose + Nicotinate

114555. R129370
   H2O + Nicotinic acid adenine dinucleotide phosphate <=> Nicotinate + ADPribose 2'-phosphate

114556. R129430
   H2O + N-Methylnicotinate <=> Methanol + Nicotinate

114557. R114572
   Methanol + Cortisol 21-sulfate <=> Cortisol + Monomethyl sulfate

114558. R114573
   Methanol + Cyclohexylsulfamate <=> Cyclohexylamine + Monomethyl sulfate

114559. R114574
   Methanol + L-Iduronate 2-sulfate <=> D-Glucuronate + Monomethyl sulfate

114560. R110246
   2-Acylglycerol + 1-Phospho-alpha-D-galacturonate <=> D-Glucuronate + 2-Acyl-sn-glycerol 3-phosphate

114561. R110476
   Deoxynucleoside + 1-Phospho-alpha-D-galacturonate <=> D-Glucuronate + Deoxyribonucleotide

114562. R110526
   Digalacturonate + Tricalcium phosphate <=> Orthophosphate + D-Glucuronate + 1-Phospho-alpha-D-galacturonate

114563. R110752
   O-Alkylglycerone + 1-Phospho-alpha-D-galacturonate <=> D-Glucuronate + O-Alkylglycerone phosphate

114564. R111328
   1-Alkyl-sn-glycerol + 1-Phospho-alpha-D-galacturonate <=> D-Glucuronate + 1-Alkyl-sn-glycero-3-phosphate

114565. R111552
   Decaprenol phosphate + 1-Phospho-alpha-D-galacturonate <=> D-Glucuronate + di-trans,poly-cis-Decaprenyl diphosphate

114566. R112013
   N-Glycolyl-D-glucosamine + 1-Phospho-alpha-D-galacturonate <=> D-Glucuronate + N-Glycolyl-D-mannosamine 6-phosphate

114567. R112100
   Nicotinamide-beta-riboside + 1-Phospho-alpha-D-galacturonate <=> D-Glucuronate + Nicotinamide D-ribonucleotide

114568. R112180
   Pyrimidine nucleoside + 1-Phospho-alpha-D-galacturonate <=> D-Glucuronate + Pyrimidine 5'-nucleotide

114569. R112522
   1-Alkyl-2-acylglycerol + 1-Phospho-alpha-D-galacturonate <=> D-Glucuronate + 2-Acyl-1-alkyl-sn-glycero-3-phosphate

114570. R112712
   2-Carboxy-D-arabinitol + 1-Phospho-alpha-D-galacturonate <=> D-Glucuronate + 2-Carboxy-D-arabinitol 1-phosphate

114571. R113103
   beta-D-Fructose 2-phosphate + 1-Phospho-alpha-D-galacturonate <=> D-Glucuronate + beta-D-Fructose 2,6-bisphosphate

114572. R113170
   Glycerophosphoglycerol + 1-Phospho-alpha-D-galacturonate <=> D-Glucuronate + (Glycerophosphate)n

114573. R113914
   3'-Phosphoadenylyl sulfate|3'-Phosphoadenosine5'-phosphosulfate|3'-Phospho-5'-adenylylsulfate|PAPS| + D-Glucuronate <=> Adenosine 3',5'-bisphosphate + L-Iduronate 2-sulfate

114574. R114009
   AMP + L-Iduronate 2-sulfate <=> D-Glucuronate + Adenylyl sulfate

114575. R114092
   D-Glucose + L-Iduronate 2-sulfate <=> D-Glucuronate + D-Galactose 6-sulfate

114576. R114175
   UDP-N-acetyl-alpha-D-glucosamine|UDP-N-acetyl-D-glucosamine|UDP-N-acetylglucosamine| + L-Iduronate 2-sulfate <=> D-Glucuronate + UDP-N-acetyl-D-galactosamine 4-sulfate

114577. R114256
   D-Glucuronate + L-Serine O-sulfate <=> L-Serine + L-Iduronate 2-sulfate

114578. R114337
   Alcohol + L-Iduronate 2-sulfate <=> D-Glucuronate + Alkyl sulfate

114579. R114335
   Alcohol + Cortisol 21-sulfate <=> Cortisol + Alkyl sulfate

114580. R114336
   Alcohol + Cyclohexylsulfamate <=> Cyclohexylamine + Alkyl sulfate

114581. R114338
   Alcohol + N,6-O-Disulfo-D-glucosamine <=> N-Sulfo-D-glucosamine + Alkyl sulfate

114582. R114341
   Alcohol + Protein tyrosine-O-sulfate <=> Protein tyrosine + Alkyl sulfate

114583. R114344
   Alcohol + Dehydroepiandrosterone sulfate <=> Dehydroepiandrosterone + Alkyl sulfate

114584. R114017
   AMP + Dehydroepiandrosterone sulfate <=> Adenylyl sulfate + Dehydroepiandrosterone

114585. R114100
   D-Galactose 6-sulfate + Dehydroepiandrosterone <=> D-Glucose + Dehydroepiandrosterone sulfate

114586. R110923
   Dialkyl phosphate + Phenylgalactoside <=> D-Glucose + Aryl dialkyl phosphate

114587. R110921
   Dialkyl phosphate + Phenyl glycidyl ether <=> Aryl dialkyl phosphate + Glycidol

114588. R19459
   2 NADPH + Oxygen + H+ + 1,2-Epoxy-3-(p-Nitrophenoxy)propane <=> H2O + 2 NADP+|NADP|Nicotinamideadenine dinucleotide phosphate|beta-Nicotinamideadenine dinucleotide phosphate|TPN|Triphosphopyridinenucleotide| + 4-Nitrophenol + Glycidol

114589. R18846
   2 NADPH + Oxygen + H+ + 5-Nitroanthranilate <=> H2O + 2 NADP+|NADP|Nicotinamideadenine dinucleotide phosphate|beta-Nicotinamideadenine dinucleotide phosphate|TPN|Triphosphopyridinenucleotide| + Ammonia + 5-Nitrosalicylate

114590. R10969
   4-Nitro-6-oxohepta-2,4-dienedioate <=> Oxygen + 5-Nitrosalicylate

114591. R19739
   2 NADPH + Oxygen + 2 H+ + 5-Nitrosalicylate <=> H2O + 2 NADP+|NADP|Nicotinamideadenine dinucleotide phosphate|beta-Nicotinamideadenine dinucleotide phosphate|TPN|Triphosphopyridinenucleotide| + Nitrite + 2,5-Dihydroxybenzoate

114592. R129397
   H2O + 5-Nitrosalicylate <=> Nitrite + 2,5-Dihydroxybenzoate

114593. R19725
   2 NADPH + Oxygen + 2 H+ + o-Nitrobenzoate <=> H2O + 2 NADP+|NADP|Nicotinamideadenine dinucleotide phosphate|beta-Nicotinamideadenine dinucleotide phosphate|TPN|Triphosphopyridinenucleotide| + Nitrite + Salicylate

114594. R18855
   2 NADPH + Oxygen + H+ + (S)-Piperidine-2-carboxamide <=> H2O + 2 NADP+|NADP|Nicotinamideadenine dinucleotide phosphate|beta-Nicotinamideadenine dinucleotide phosphate|TPN|Triphosphopyridinenucleotide| + Ammonia + L-Pipecolate

114595. R129745
   H2O + (S)-Piperidine-2-carboxamide <=> Ammonia + L-Pipecolate

114596. R134248
   ATP + L-Pipecolate + 2,6-Dimethylaniline <=> Diphosphate + AMP + (S)-2',6'-Pipecoloxylidide

114597. R134733
   ATP + L-Pipecolate + 2,6-Dimethylaniline <=> ADP + Orthophosphate + (S)-2',6'-Pipecoloxylidide

114598. R135817
   H2O + ATP + L-Pipecolate + alpha-Naphthylacetamide <=> Diphosphate + AMP + 1-Naphthaleneacetic acid sodium salt + (S)-Piperidine-2-carboxamide

114599. R135115
   H2O + ATP + L-Glutamate + alpha-Naphthylacetamide <=> Diphosphate + AMP + L-Glutamine + 1-Naphthaleneacetic acid sodium salt

114600. R135181
   H2O + ATP + 2-Oxoglutarate + alpha-Naphthylacetamide <=> Diphosphate + AMP + 4-Oxoglutaramate + 1-Naphthaleneacetic acid sodium salt

114601. R135182
   H2O + ATP + 2-Oxoglutarate + alpha-Naphthylacetamide <=> Diphosphate + AMP + 2-Oxoglutaramate + 1-Naphthaleneacetic acid sodium salt

114602. R135248
   H2O + ATP + Acetate + alpha-Naphthylacetamide <=> Diphosphate + AMP + Acetamide + 1-Naphthaleneacetic acid sodium salt

114603. R135282
   H2O + ATP + Oxaloacetate + alpha-Naphthylacetamide <=> Diphosphate + AMP + 2-Oxosuccinamate + 1-Naphthaleneacetic acid sodium salt

114604. R135315
   H2O + ATP + L-Lysine + alpha-Naphthylacetamide <=> Diphosphate + AMP + L-Lysinamide + 1-Naphthaleneacetic acid sodium salt

114605. R135349
   H2O + ATP + L-Aspartate + alpha-Naphthylacetamide <=> Diphosphate + AMP + L-Asparagine + 1-Naphthaleneacetic acid sodium salt

114606. R126867
   H2O + L-Asparaginyl-tRNA(Asn) <=> tRNA + L-Asparagine

114607. R129354
   H2O + N4-(Acetyl-beta-D-glucosaminyl)asparagine <=> N-Acetyl-D-glucosamine + L-Asparagine

114608. R114646
   N-Acetyl-D-glucosamine + Chondroitin 4,6-sulfate <=> Chondroitin 6-sulfate + N-Acetylglucosamine 4-sulfate

114609. R114647
   N-Acetyl-D-glucosamine + Chondroitin 4,6-sulfate <=> Chondroitin 4-sulfate + N-Acetylglucosamine 4-sulfate

114610. R114650
   N-Acetyl-D-glucosamine + Psychosine sulfate <=> Psychosine + N-Acetylglucosamine 4-sulfate

114611. R108688
   Psychosine + Decaprenol phosphate <=> Sphingosine + beta-D-Mannosylphosphodecaprenol

114612. R107342
   Geraniol + Sphingosine 1-phosphate <=> Sphingosine + Polyprenyl phosphate

114613. R108689
   Psychosine + 6-Phospho-beta-D-galactoside <=> Sphingosine + 6-(D-Glucose-1-phospho)-D-mannosylglycoprotein

114614. R108692
   Psychosine + 4-Hydroxyphenylethanol <=> Sphingosine + Salidroside

114615. R109256
   D-Hamamelose + Sphingosine 1-phosphate <=> Sphingosine + D-Hamamelose 2(1)-phosphate

114616. R109208
   D-Hamamelose + Nucleoside 2'-phosphate <=> Nucleoside + D-Hamamelose 2(1)-phosphate

114617. R109210
   D-Hamamelose + 3'-Phosphopolynucleotide <=> tRNA + D-Hamamelose 2(1)-phosphate

114618. R109211
   D-Hamamelose + D-Erythritol 4-phosphate <=> Erythritol + D-Hamamelose 2(1)-phosphate

114619. R109220
   D-Hamamelose + D-Galactosamine 1-phosphate <=> D-Glucosamine + D-Hamamelose 2(1)-phosphate

114620. R109224
   D-Hamamelose + 6-Phospho-beta-D-galactoside <=> beta-D-Galactoside + D-Hamamelose 2(1)-phosphate

114621. R109225
   D-Hamamelose + Adenosine 2',5'-bisphosphate <=> AMP + D-Hamamelose 2(1)-phosphate

114622. R109226
   D-Hamamelose + Adenosine 2',5'-bisphosphate <=> Adenosine 2'-phosphate + D-Hamamelose 2(1)-phosphate

114623. R109227
   D-Hamamelose + 5-Fluorodeoxyuridine monophosphate <=> D-Hamamelose 2(1)-phosphate + 5-Fluorodeoxyuridine

114624. R109229
   D-Hamamelose + Phosphatidylglycerophosphate <=> Phosphatidylglycerol + D-Hamamelose 2(1)-phosphate

114625. R109234
   D-Hamamelose + 2-Deoxy-D-ribose 1,5-bisphosphate <=> 2-Deoxy-D-ribose 1-phosphate + D-Hamamelose 2(1)-phosphate

114626. R109236
   D-Hamamelose + Dihydrostreptomycin 3''-phosphate <=> Dihydrostreptomycin + D-Hamamelose 2(1)-phosphate

114627. R109237
   D-Hamamelose + S-Methyl-3-phospho-1-thio-D-glycerate <=> D-Hamamelose 2(1)-phosphate + S-Methyl-1-thio-D-glycerate

114628. R109240
   D-Hamamelose + Dihydroneopterin phosphate <=> D-Hamamelose 2(1)-phosphate + 2-Amino-4-hydroxy-6-(D-erythro-1,2,3-trihydroxypropyl)-7,8-dihydropteridine

114629. R109243
   D-Hamamelose + 1-Phosphatidyl-D-myo-inositol 4,5-bisphosphate <=> D-Hamamelose 2(1)-phosphate + 1-Phosphatidyl-1D-myo-inositol 3-phosphate

114630. R109244
   D-Hamamelose + 2-(alpha-D-Galactosyl)-sn-glycerol 3-phosphate <=> D-Hamamelose 2(1)-phosphate + 2-(beta-D-Glucosyl)-sn-glycerol

114631. R109246
   D-Hamamelose + 3'-Deoxydihydrostreptomycin 6,3''-bis-phosphate <=> D-Hamamelose 2(1)-phosphate + 3'-Deoxydihydrostreptomycin 3''-phosphate

114632. R109247
   D-Hamamelose + 3'-Deoxydihydrostreptomycin 3''-phosphate <=> D-Hamamelose 2(1)-phosphate + 3'-Deoxydihydrostreptomycin

114633. R109249
   D-Hamamelose + 1-(5'-Phosphoribosyl)-5-amino-4-imidazolecarboxamide <=> D-Hamamelose 2(1)-phosphate + Acadesine

114634. R109250
   D-Hamamelose + alpha-D-Galactosyl-(1,1')-sn-glycerol 3-phosphate <=> D-Hamamelose 2(1)-phosphate + 3-beta-D-Galactosyl-sn-glycerol

114635. R109252
   D-Hamamelose + N1-(5-Phospho-alpha-D-ribosyl)-5,6-dimethylbenzimidazole <=> D-Hamamelose 2(1)-phosphate + alpha-Ribazole

114636. R109255
   D-Hamamelose + Purine mononucleotide <=> Nebularine + D-Hamamelose 2(1)-phosphate

114637. R108591
   Nebularine + Dihydrostreptomycin 6,3''-bis-phosphate <=> Dihydrostreptomycin 6-phosphate + Purine mononucleotide

114638. R102848
   Dihydrostreptomycin 6-phosphate + 2-Deoxy-5-keto-D-gluconic acid <=> Dihydrostreptomycin + 2-Deoxy-5-keto-D-gluconic acid 6-phosphate

114639. R96909
   Sphinganine + 2-Deoxy-5-keto-D-gluconic acid 6-phosphate <=> Sphinganine 1-phosphate + 2-Deoxy-5-keto-D-gluconic acid

114640. R97688
   L-Histidinol + 2-Deoxy-5-keto-D-gluconic acid 6-phosphate <=> L-Histidinol phosphate + 2-Deoxy-5-keto-D-gluconic acid

114641. R97846
   L-Rhamnulose + 2-Deoxy-5-keto-D-gluconic acid 6-phosphate <=> L-Fuculose 1-phosphate + 2-Deoxy-5-keto-D-gluconic acid

114642. R99390
   Thiamin monophosphate + 2-Deoxy-5-keto-D-gluconic acid 6-phosphate <=> Thiamin diphosphate + 2-Deoxy-5-keto-D-gluconic acid

114643. R100310
   D-Arabinose 5-phosphate + 2-Deoxy-5-keto-D-gluconic acid <=> 2-Deoxy-5-keto-D-gluconic acid 6-phosphate + L-Arabinose

114644. R100493
   Streptidine 6-phosphate + 2-Deoxy-5-keto-D-gluconic acid <=> Streptidine + 2-Deoxy-5-keto-D-gluconic acid 6-phosphate

114645. R102478
   Phytic acid + 2-Deoxy-5-keto-D-gluconic acid 6-phosphate <=> 2-Deoxy-5-keto-D-gluconic acid + 1-Diphosinositol pentakisphosphate

114646. R103377
   alpha-D-Glucose 1,6-bisphosphate + 2-Deoxy-5-keto-D-gluconic acid <=> D-Glucose 6-phosphate + 2-Deoxy-5-keto-D-gluconic acid 6-phosphate

114647. R105805
   XDP + 2-Deoxy-5-keto-D-gluconic acid 6-phosphate <=> XTP + 2-Deoxy-5-keto-D-gluconic acid

114648. R106147
   dUDP + 2-Deoxy-5-keto-D-gluconic acid 6-phosphate <=> dUTP + 2-Deoxy-5-keto-D-gluconic acid

114649. R106069
   dUDP + Cytidine 2'-phosphate <=> dUTP + Cytidine

114650. R106075
   dUDP + Shikimate 3-phosphate <=> dUTP + Shikimate

114651. R106086
   dUDP + Nucleoside 2'-phosphate <=> dUTP + Nucleoside

114652. R106088
   dUDP + 3'-Phosphopolynucleotide <=> tRNA + dUTP

114653. R106089
   dUDP + D-Erythritol 4-phosphate <=> dUTP + Erythritol

114654. R106102
   dUDP + 6-Phospho-beta-D-galactoside <=> dUTP + beta-D-Galactoside

114655. R106103
   dUDP + Adenosine 2',5'-bisphosphate <=> AMP + dUTP

114656. R106104
   dUDP + Adenosine 2',5'-bisphosphate <=> dUTP + Adenosine 2'-phosphate

114657. R106105
   dUDP + 5-Fluorodeoxyuridine monophosphate <=> dUTP + 5-Fluorodeoxyuridine

114658. R106112
   dUDP + 2-Deoxy-D-ribose 1,5-bisphosphate <=> dUTP + 2-Deoxy-D-ribose 1-phosphate

114659. R106115
   dUDP + S-Methyl-3-phospho-1-thio-D-glycerate <=> dUTP + S-Methyl-1-thio-D-glycerate

114660. R105773
   XDP + S-Methyl-3-phospho-1-thio-D-glycerate <=> XTP + S-Methyl-1-thio-D-glycerate

114661. R106891
   Salicin + S-Methyl-3-phospho-1-thio-D-glycerate <=> S-Methyl-1-thio-D-glycerate + Salicin 6-phosphate

114662. R107320
   Geraniol + S-Methyl-3-phospho-1-thio-D-glycerate <=> Polyprenyl phosphate + S-Methyl-1-thio-D-glycerate

114663. R108636
   Nebularine + S-Methyl-3-phospho-1-thio-D-glycerate <=> S-Methyl-1-thio-D-glycerate + Purine mononucleotide

114664. R109503
   D-Erythrulose + S-Methyl-3-phospho-1-thio-D-glycerate <=> Erythrulose 1-phosphate + S-Methyl-1-thio-D-glycerate

114665. R109501
   D-Erythrulose + Dihydrostreptomycin 3''-phosphate <=> Dihydrostreptomycin + Erythrulose 1-phosphate

114666. R109509
   D-Erythrulose + Dihydroneopterin phosphate <=> Erythrulose 1-phosphate + 2-Amino-4-hydroxy-6-(D-erythro-1,2,3-trihydroxypropyl)-7,8-dihydropteridine

114667. R109514
   D-Erythrulose + 1-Phosphatidyl-D-myo-inositol 4,5-bisphosphate <=> Erythrulose 1-phosphate + 1-Phosphatidyl-1D-myo-inositol 3-phosphate

114668. R109517
   D-Erythrulose + 2-(alpha-D-Galactosyl)-sn-glycerol 3-phosphate <=> Erythrulose 1-phosphate + 2-(beta-D-Glucosyl)-sn-glycerol

114669. R109520
   D-Erythrulose + 3'-Deoxydihydrostreptomycin 6,3''-bis-phosphate <=> Erythrulose 1-phosphate + 3'-Deoxydihydrostreptomycin 3''-phosphate

114670. R109523
   D-Erythrulose + 3'-Deoxydihydrostreptomycin 3''-phosphate <=> Erythrulose 1-phosphate + 3'-Deoxydihydrostreptomycin

114671. R109527
   D-Erythrulose + 1-(5'-Phosphoribosyl)-5-amino-4-imidazolecarboxamide <=> Erythrulose 1-phosphate + Acadesine

114672. R109529
   D-Erythrulose + alpha-D-Galactosyl-(1,1')-sn-glycerol 3-phosphate <=> Erythrulose 1-phosphate + 3-beta-D-Galactosyl-sn-glycerol

114673. R109531
   D-Erythrulose + N1-(5-Phospho-alpha-D-ribosyl)-5,6-dimethylbenzimidazole <=> Erythrulose 1-phosphate + alpha-Ribazole

114674. R109537
   D-Erythrulose + 3'-Phosphoadenylylselenate <=> Erythrulose 1-phosphate + Adenylylselenate

114675. R109539
   D-Erythrulose + 3'-CMP <=> Cytidine + Erythrulose 1-phosphate

114676. R109541
   D-Erythrulose + N-Acetyl-O-demethylpuromycin-5'-phosphate <=> Erythrulose 1-phosphate + N-Acetyl-O-demethylpuromycin

114677. R109543
   D-Erythrulose + Phosphatidylinositol-3,4,5-trisphosphate <=> Erythrulose 1-phosphate + 1-Phosphatidyl-D-myo-inositol 4,5-bisphosphate

114678. R109544
   D-Erythrulose + Phosphatidylinositol-3,4,5-trisphosphate <=> Erythrulose 1-phosphate + 1-Phosphatidyl-1D-myo-inositol 3,5-bisphosphate

114679. R109547
   D-Erythrulose + O-Phospho-4-hydroxy-L-threonine <=> Erythrulose 1-phosphate + 4-Hydroxy-L-threonine

114680. R109549
   D-Erythrulose + Arbutin 6-phosphate <=> Erythrulose 1-phosphate + Arbutin

114681. R109551
   D-Erythrulose + Guanosine 3'-phosphate <=> Guanosine + Erythrulose 1-phosphate

114682. R109553
   D-Erythrulose + 2'-Deoxyinosine 5'-phosphate <=> Erythrulose 1-phosphate + Deoxyinosine

114683. R109555
   D-Erythrulose + 2-Deoxy-5-keto-D-gluconic acid 6-phosphate <=> Erythrulose 1-phosphate + 2-Deoxy-5-keto-D-gluconic acid

114684. R109557
   D-Erythrulose + Adenosyl cobinamide phosphate <=> Erythrulose 1-phosphate + Adenosyl cobinamide

114685. R109561
   D-Erythrulose + 1-Deoxy-D-xylulose 5-phosphate <=> Erythrulose 1-phosphate + 1-Deoxy-D-xylulose

114686. R109563
   D-Erythrulose + Clindamycin phosphate <=> Erythrulose 1-phosphate + Clindamycin

114687. R109565
   D-Erythrulose + Kanosamine 6-phosphate <=> Erythrulose 1-phosphate + Kanosamine

114688. R109569
   D-Erythrulose + D-glycero-beta-D-manno-Heptose 1,7-bisphosphate <=> Erythrulose 1-phosphate + D-glycero-beta-D-manno-Heptose 7-phosphate

114689. R109570
   D-Erythrulose + D-glycero-beta-D-manno-Heptose 1,7-bisphosphate <=> Erythrulose 1-phosphate + D-glycero-beta-D-manno-Heptose 1-phosphate

114690. R109573
   D-Erythrulose + 2-(alpha-D-Mannosyl)-3-phosphoglycerate <=> Erythrulose 1-phosphate + 2(alpha-D-Mannosyl)-D-glycerate

114691. R109575
   D-Erythrulose + 1-Phosphatidyl-1D-myo-inositol 3,5-bisphosphate <=> Erythrulose 1-phosphate + 1-Phosphatidyl-1D-myo-inositol 3-phosphate

114692. R109581
   D-Erythrulose + L-Threonine O-3-phosphate <=> L-Threonine + Erythrulose 1-phosphate

114693. R108882
   Xanthosine + L-Threonine O-3-phosphate <=> L-Threonine + Xanthosine 5'-phosphate

114694. R108956
   Deoxyribose + L-Threonine O-3-phosphate <=> L-Threonine + 2-Deoxy-D-ribose 5-phosphate

114695. R109136
   1-Acylglycerol + L-Threonine O-3-phosphate <=> L-Threonine + 1-Acyl-sn-glycerol 3-phosphate

114696. R109282
   D-Hamamelose + L-Threonine O-3-phosphate <=> L-Threonine + D-Hamamelose 2(1)-phosphate

114697. R109582
   D-Erythrulose + L-Threonine O-3-phosphate <=> L-Threonine + D-Erythrulose 4-phosphate

114698. R110103
   (5')ppPur-mRNA + L-Threonine O-3-phosphate <=> L-Threonine + 5'-Triphospho-[mRNA]

114699. R110077
   (5')ppPur-mRNA + Sphingosine 1-phosphate <=> Sphingosine + 5'-Triphospho-[mRNA]

114700. R110078
   (5')ppPur-mRNA + N-Acetylneuraminate 9-phosphate <=> N-Acetylneuraminate + 5'-Triphospho-[mRNA]

114701. R110079
   (5')ppPur-mRNA + 3'-Phosphoadenylylselenate <=> Adenylylselenate + 5'-Triphospho-[mRNA]

114702. R110080
   (5')ppPur-mRNA + 3'-CMP <=> Cytidine + 5'-Triphospho-[mRNA]

114703. R110081
   (5')ppPur-mRNA + N-Acetyl-O-demethylpuromycin-5'-phosphate <=> N-Acetyl-O-demethylpuromycin + 5'-Triphospho-[mRNA]

114704. R110082
   (5')ppPur-mRNA + Phosphatidylinositol-3,4,5-trisphosphate <=> 1-Phosphatidyl-D-myo-inositol 4,5-bisphosphate + 5'-Triphospho-[mRNA]

114705. R110083
   (5')ppPur-mRNA + Phosphatidylinositol-3,4,5-trisphosphate <=> 1-Phosphatidyl-1D-myo-inositol 3,5-bisphosphate + 5'-Triphospho-[mRNA]